One subsystem of Photorhabdus_luminescens_subsp._laumondii_TTO1_SEED_model (yw595/SEED), a genome-scale metabolic model of Photorhabdus laumondii subsp. laumondii TTO1: 6 reactions and 6 genes.

reaction | equation | compartment | EC | gene rule | PMID
(2S,3R)-3-Hydroxybutane-1,2,3-tricarboxylate hydro-lyase | Methylisocitrate <-> H2O + cis-2-Methylaconitate | cytosol | 4.2.1.99 | (peg.2295) or (peg.3455) | -
2-Hydroxybutane-1,2,3-tricarboxylate hydro-lyase | 2-Methylcitrate <-> H2O + cis-2-Methylaconitate | cytosol | 4.2.1.79 | peg.3381 | -
Propanoate:CoA ligase (AMP-forming) | PPi + Propionyladenylate -> ATP + H+ + Propionate | cytosol | 6.2.1.1 | peg.68 | -
(2S,3R)-3-Hydroxybutane-1,2,3-tricarboxylate pyruvate-lyase | Methylisocitrate <-> Pyruvate + Succinate | cytosol | 4.1.3.30 | peg.3383 | -
Propinol adenylate:CoA ligase (AMP-forming) | CoA + Propionyladenylate -> AMP + Propionyl-CoA | cytosol | 6.2.1.1 | peg.68 | -
2-Methylcitrate oxaloacetate-lyase | H2O + Oxaloacetate + Propionyl-CoA -> CoA + H+ + 2-Methylcitrate | cytosol | 4.1.3.31 | peg.3382 | -

Genes: peg.2295, peg.3455, peg.68, peg.3383, peg.3381, peg.3382

Subsystem: Methylcitrate cycle